Glycerophospholipid metabolism in Burkholderia mallei (strain SAVP1)
Subsystem of Path2Models BMID000000140583, a genome-scale metabolic model of Burkholderia mallei (strain SAVP1). It holds 28 reactions and 46 genes.
The model assigns no subsystems; reactions are grouped by the KEGG pathway of their KEGG reaction, so a group may be only a fragment of its pathway. Arrows are two-way because the pipeline did not curate directions.

- H(+) + CMP + 3-sn-phosphatidyl-L-serine <=> a CDP-diacylglycerol + L-serine in the intracellular. CDP-diacylglycerol:L-serine 3-phosphatidyltransferase (EC 2.7.8.8), encoded by BMASAVP1_A1117 or MetaCyc_GHFL_1118_MONOMER.
- H(+) + diphosphate(3-) + a CDP-diacylglycerol <=> H(+) + a 1,2-diacylglycerol-3-phosphate + CTP(3-) in the intracellular. CTP:phosphatidate cytidyltransferase (EC 2.7.7.41), encoded by BMASAVP1_A2051 or MetaCyc_GHFL_2051_MONOMER.
- a 1,2-diacylglycerol-3-phosphate + CoA <=> 1-acyl-sn-glycerol 3-phosphate + acyl-CoA in the intracellular. acyl-CoA:1-acyl-sn-glycerol-3-phosphate 2-O-acyltransferase (EC 2.3.1.51), encoded by BMASAVP1_A0921 or BMASAVP1_A2730 or MetaCyc_GHFL_2729_MONOMER.
- CoA + 1-acyl-sn-glycerol 3-phosphate <=> acyl-CoA + sn-glycerol 3-phosphate(2-) in the intracellular. acyl-CoA:sn-glycerol-3-phosphate 1-O-acyltransferase (EC 2.3.1.15), encoded by BMASAVP1_A0672 or BMASAVP1_A2480 or MetaCyc_GHFL_673_MONOMER or MetaCyc_GHFL_2480_MONOMER.
- H2O + sn-glycerol 3-phosphate(2-) <=> H(+) + 1,2-diacyl-sn-glycerol + sn-glycerol 3-phosphate(2-) in the intracellular. Phosphatidylglycerol cholinephosphohydrolase (EC 3.1.4.3), encoded by BMASAVP1_0411 or BMASAVP1_1239 or BMASAVP1_A1411 or BMASAVP1_A1756 or BMASAVP1_A3463.
- H(+) + a 1,2-diacylglycerol-3-phosphate + ADP <=> ATP + 1,2-diacyl-sn-glycerol in the intracellular. ATP:1,2-diacylglycerol 3-phosphotransferase (EC 2.7.1.107), encoded by BMASAVP1_A1106 or MetaCyc_GHFL_1107_MONOMER.
- H(+) + choline phosphate + 1,2-diacyl-sn-glycerol <=> a 1,2-diacyl-sn-glycero-3-phosphocholine + H2O in the intracellular. Phosphatidylcholine cholinephosphohydrolase (EC 3.1.4.3), encoded by BMASAVP1_0411 or BMASAVP1_1239 or BMASAVP1_A1411 or BMASAVP1_A1756 or BMASAVP1_A3463 or MetaCyc_GHFL_3462_MONOMER or MetaCyc_GHFL_4770_MONOMER.
- H(+) + fatty acid anion + 1-acylglycerophosphocholine <=> H(+) + a 1,2-diacyl-sn-glycero-3-phosphocholine + H2O in the intracellular. Phosphatidylcholine 2-acylhydrolase (EC 3.1.1.4), encoded by MetaCyc_GHFL_4697_MONOMER.
- H(+) + a 1,2-diacyl-sn-glycero-3-phosphocholine + S-adenosyl-L-homocysteine <=> S-adenosyl-L-methionine + phosphatidyl-N,N-dimethylethanolamine in the intracellular. S-Adenosyl-L-methionine:phosphatidyl-N-dimethylethanolamine N-methyltransferase (EC 2.1.1.16, 2.1.1.71), encoded by MetaCyc_GHFL_2589_MONOMER.
- H(+) + S-adenosyl-L-homocysteine + phosphatidyl-N,N-dimethylethanolamine <=> S-adenosyl-L-methionine + phosphatidyl-N-methylethanolamine in the intracellular. S-Adenosyl-L-methionine:phosphatidyl-N-methylethanolamine N-methyltransferase (EC 2.1.1.16, 2.1.1.71), encoded by MetaCyc_GHFL_2589_MONOMER.
- H(+) + S-adenosyl-L-homocysteine + phosphatidyl-N-methylethanolamine <=> S-adenosyl-L-methionine + sn-glycero-3-phosphoethanolamine zwitterion in the intracellular. S-Adenosyl-L-methionine:phosphatidylethanolamine N-methyltransferase (EC 2.1.1.17), encoded by MetaCyc_GHFL_2589_MONOMER.
- H2O + sn-glycero-3-phosphoethanolamine zwitterion <=> H(+) + ethanolamine + sn-glycerol 3-phosphate(2-) in the intracellular. sn-Glycero-3-phosphoethanolamine glycerophosphohydrolase (EC 3.1.4.2, 3.1.4.46), encoded by BMASAVP1_0665 or BMASAVP1_A0892 or BMASAVP1_A3213.
- NH4(+) + acetaldehyde <=> ethanolamine in the intracellular. ethanolamine ammonia-lyase (acetaldehyde-forming) (EC 4.3.1.7), encoded by BMASAVP1_A3322 or BMASAVP1_A3323 or MetaCyc_GHFL_3321_MONOMER or MetaCyc_GHFL_3322_MONOMER.
- ethanolamine + 3-sn-phosphatidyl-L-serine <=> sn-glycero-3-phosphoethanolamine zwitterion + L-serine in the intracellular. L-1-phosphatidylethanolamine:L-serine phosphatidyltransferase (EC 2.7.8.29), encoded by BMASAVP1_1018 or BMASAVP1_A1116.
- H2O + sn-glycero-3-phosphoethanolamine zwitterion <=> phosphoethanolamine + 1,2-diacyl-sn-glycerol in the intracellular. Phosphatidylethanolamine ethanolaminephosphohydrolase (EC 3.1.4.3), encoded by BMASAVP1_0411 or BMASAVP1_1239 or BMASAVP1_A1411 or BMASAVP1_A1756 or BMASAVP1_A3463.
- 1,2-diacyl-sn-glycerol + phosphate <=> a 1,2-diacylglycerol-3-phosphate + H2O in the intracellular. 1,2-diacyl-sn-glycerol 3-phosphate phosphohydrolase (EC 3.1.3.4, 3.1.3.81), encoded by BMASAVP1_A1106.
- H(+) + a 1,2-diacylglycerol-3-phosphate + CDP <=> 1,2-diacyl-sn-glycerol + CTP(3-) in the intracellular. CTP:1,2-diacyl-sn-glycerol 3-phosphotransferase (EC 2.7.1.174), encoded by BMASAVP1_A1106.
- H(+) + a 1,2-diacylglycerol-3-phosphate + choline <=> a 1,2-diacyl-sn-glycero-3-phosphocholine + H2O in the intracellular. Phosphatidylcholine phosphatidohydrolase (EC 3.1.4.4), encoded by MetaCyc_GHFL_4914_MONOMER.
- H(+) + 2-acylglycerophosphocholine + fatty acid anion <=> H(+) + a 1,2-diacyl-sn-glycero-3-phosphocholine + H2O in the intracellular. Phosphatidylcholine 1-acylhydrolase (EC 3.1.1.32), no gene assigned.
- H(+) + 3-sn-phosphatidyl-L-serine <=> CO(2) + sn-glycero-3-phosphoethanolamine zwitterion in the intracellular. Phsophatidyl-L-serine carboxy-lyase (EC 4.1.1.65), encoded by BMASAVP1_1018 or BMASAVP1_A1116 or MetaCyc_GHFL_4549_MONOMER or MetaCyc_GHFL_1117_MONOMER.
- H(+) + NADH(2-) + glycerone phosphate <=> sn-glycerol 3-phosphate(2-) + NAD(+) in the intracellular. sn-Glycerol-3-phosphate:NAD+ 2-oxidoreductase (EC 1.1.1.261, 1.1.1.8, 1.1.1.94), encoded by BMASAVP1_A0177.
- H(+) + NADPH + glycerone phosphate <=> NADP(+) + sn-glycerol 3-phosphate(2-) in the intracellular. sn-Glycerol-3-phosphate:NADP+ 2-oxidoreductase (EC 1.1.1.261, 1.1.1.94), encoded by BMASAVP1_A0177 or MetaCyc_GHFL_178_MONOMER.
- H(+) + sn-glycerol 3-phosphate(2-) + FAD <=> H(+) + FADH2 + glycerone phosphate in the intracellular. sn-Glycerol-3-phosphate:(acceptor) 2-oxidoreductase (EC 1.1.5.3, 1.1.99.5), encoded by BMASAVP1_A2705.
- H2O + 3-(3-sn-phosphatidyl)-sn-glycerol 1-phosphate <=> sn-glycerol 3-phosphate(2-) + phosphate in the intracellular. Phosphatidylglycerophosphate phosphohydrolase (EC 3.1.3.27), encoded by BMASAVP1_A0398 or MetaCyc_GHFL_399_MONOMER.
- H2O + L-alpha-glycerophosphocholine <=> H(+) + sn-glycerol 3-phosphate(2-) + choline in the intracellular. sn-Glycero-3-phosphocholine glycerophosphohydrolase (EC 3.1.4.2, 3.1.4.46), encoded by BMASAVP1_0665 or BMASAVP1_A0892 or BMASAVP1_A3213.
- H(+) + CMP + 3-(3-sn-phosphatidyl)-sn-glycerol 1-phosphate <=> a CDP-diacylglycerol + sn-glycerol 3-phosphate(2-) in the intracellular. CDP-diacylglycerol:sn-glycerol-3-phosphate 3-phosphatidyltransferase (EC 2.7.8.5), encoded by BMASAVP1_A2455 or MetaCyc_GHFL_1262_MONOMER or MetaCyc_GHFL_2455_MONOMER.
- H(+) + CMP + a cardiolipin <=> a CDP-diacylglycerol + sn-glycerol 3-phosphate(2-) in the intracellular. CDP-diacylglycerol:phosphatidylglycerol 3-phosphatidyltransferase (EC 2.7.8.-, 2.7.8.5), encoded by BMASAVP1_A2073 or BMASAVP1_A2750 or MetaCyc_GHFL_2073_MONOMER or MetaCyc_GHFL_2749_MONOMER.
- alditol + a cardiolipin <=> 2 sn-glycerol 3-phosphate(2-) in the intracellular. R07390 (EC 2.7.8.-), encoded by BMASAVP1_A2073 or BMASAVP1_A2750 or MetaCyc_GHFL_2073_MONOMER or MetaCyc_GHFL_2749_MONOMER.